Path2Models BMID000000142737: Porphyrin and chlorophyll metabolism
Organism: Corynebacterium pseudotuberculosis 1/06-A
46 reactions and 32 genes.
The model assigns no subsystems; reactions are grouped by the KEGG pathway of their KEGG reaction, so a group may be only a fragment of its pathway. Arrows are two-way because the pipeline did not curate directions.

1. protoheme IX farnesyltransferase (MNXR55622_i), EC 2.5.1.-
   H2O + heme b + Farnesyl diphosphate <=> diphosphate(3-) + ferroheme o  (intracellular)
   Genes: Cp106_1079

2. R07412 (MNXR2936_i)
   ferroheme o <=> heme a  (intracellular)
   Genes: Cp106_1078

3. L-glutamate:tRNA(Glu) ligase (AMP-forming) (MNXR48752_i), EC 6.1.1.17, 6.1.1.24
   ATP + L-glutamate + tRNA(Glu) <=> diphosphate(3-) + AMP + L-glutamyl-tRNA(Glu)  (intracellular)
   Genes: Cp106_0138 or Cp106_0888

4. L-glutamate-semialdehyde: NADP+ oxidoreductase(L-glutamyl-tRNA(Glu)-forming) (MNXR48203_i), EC 1.2.1.70
   H(+) + NADPH + L-glutamyl-tRNA(Glu) <=> (S)-4-amino-5-oxopentanoic acid zwitterion + NADP(+) + tRNA(Glu)  (intracellular)
   Genes: Cp106_0266

5. (S)-4-Amino-5-oxopentanoate 4,5-aminomutase (MNXR2422_i), EC 5.4.3.8
   5-aminolevulinate <=> (S)-4-amino-5-oxopentanoic acid zwitterion  (intracellular)
   Genes: Cp106_0275

6. R05812 (MNXR55165_i), EC 1.3.1.54
   H(+) + cobalt-precorrin-6A + NADPH <=> NADP(+) + cobalt-dihydro-precorrin 6  (intracellular)
   Genes: Cp106_1005

7. precorrin-6Y:NADP+ oxidoreductase (MNXR32809_i), EC 1.3.1.54
   H(+) + H(+) + precorrin-6A + NADPH <=> NADP(+) + precorrin-6B  (intracellular)
   Genes: Cp106_1005

8. S-Adenosyl-L-methionine:1-precorrin-6Y C5,15-methyltransferase (C-12-decarboxylating) (MNXR32100_i), EC 2.1.1.132
   2 H(+) + CO(2) + precorrin-8X(7-) + 2 S-adenosyl-L-homocysteine <=> 2 S-adenosyl-L-methionine + precorrin-6B  (intracellular)
   Genes: Cp106_1007

9. coproporphyrinogen-III:S-adenosyl-L-methionine oxidoreductase(decarboxylating) (MNXR1273_i), EC 1.3.99.22
   2 CO(2) + 2 5'-deoxyadenosine + protoporphyrinogen(2-) + 2 L-methionine zwitterion <=> 2 S-adenosyl-L-methionine + coproporphyrinogen III(4-)  (intracellular)
   Genes: Cp106_1493

10. S-adenosyl-L-methionine:uroporphyrin-III C-methyltransferase (MNXR32574_i), EC 2.1.1.107
   H(+) + 2 S-adenosyl-L-homocysteine + dihydrosirohydrochlorin <=> 2 S-adenosyl-L-methionine + uroporphyrinogen III(8-)  (intracellular)
   Genes: Cp106_0268 or Cp106_1264

11. S-adenosyl-L-methionine:cobalt-factor-II C20-methyltransferase (MNXR59918_i), EC 2.1.1.151
   H(+) + S-adenosyl-L-homocysteine + cobalt-factor III <=> S-adenosyl-L-methionine + cobalt-sirohydrochlorin  (intracellular)
   Genes: Cp106_1004

12. R05809 (MNXR30917_i), EC 2.1.1.131
   S-adenosyl-L-homocysteine + cobalt-precorrin 4 <=> S-adenosyl-L-methionine + cobalt-precorrin 3  (intracellular)
   Genes: Cp106_1004

13. cobalt-precorrin-4 methyltransferase (MNXR30918_i), EC 2.1.1.133
   H(+) + S-adenosyl-L-homocysteine + cobalt-precorrin 5 <=> S-adenosyl-L-methionine + cobalt-precorrin 4  (intracellular)
   Genes: Cp106_1006

14. S-adenosyl-L-methionine:precorrin-4 C20-methyltransferase (MNXR32098_i), EC 2.1.1.130
   H(+) + precorrin-3A(7-) + S-adenosyl-L-homocysteine <=> S-adenosyl-L-methionine + dihydrosirohydrochlorin  (intracellular)
   Genes: Cp106_1004

15. S-adenosyl-L-methionine:precorrin-3B C17-methyltransferase (MNXR4114_i), EC 2.1.1.131
   2 H(+) + precorrin-4(8-) + S-adenosyl-L-homocysteine <=> precorrin-3B(7-) + S-adenosyl-L-methionine  (intracellular)
   Genes: Cp106_1004

16. S-adenosyl-L-methionine:precorrin-4 C11 methyltransferase (MNXR4113_i), EC 2.1.1.133
   H(+) + precorrin-5(8-) + S-adenosyl-L-homocysteine <=> precorrin-4(8-) + S-adenosyl-L-methionine  (intracellular)
   Genes: Cp106_1006

17. R05219 (MNXR4564_i), EC 2.1.1.152
   2 H(+) + precorrin-6A + S-adenosyl-L-homocysteine + acetate <=> precorrin-5(8-) + S-adenosyl-L-methionine + H2O  (intracellular)
   Genes: Cp106_0614

18. precorrin-3A,NADH:oxygen oxidoreductase (20-hydroxylating) (MNXR8364_i), EC 1.14.13.83
   H(+) + NADH(2-) + precorrin-3A(7-) + dioxygen <=> precorrin-3B(7-) + H2O + NAD(+)  (intracellular)
   Genes: Cp106_1002

19. Uroporphyrinogen-III carboxy-lyase (MNXR5288_i), EC 4.1.1.37
   4 H(+) + uroporphyrinogen III(8-) <=> 4 CO(2) + coproporphyrinogen III(4-)  (intracellular)
   Genes: Cp106_0272

20. Uroporphyrinogen I carboxy-lyase (MNXR5289_i), EC 4.1.1.37
   4 H(+) + uroporphyrinogen I <=> 4 CO(2) + coproporphyrinogen I  (intracellular)
   Genes: Cp106_0272

21. Coproporphyrinogen:oxygen oxidoreductase(decarboxylating) (MNXR1272_i), EC 1.3.3.3
   2 H(+) + dioxygen + coproporphyrinogen III(4-) <=> 2 CO(2) + 2 H2O + protoporphyrinogen(2-)  (intracellular)
   Genes: Cp106_1493

22. protoporphyrinogen-IX:oxygen oxidoreductase (MNXR56673_i), EC 1.3.3.4
   3 hydrogen peroxide + Protoporphyrin <=> protoporphyrinogen(2-) + 3 dioxygen  (intracellular)
   Genes: Cp106_0273

23. Fe(II):oxygen oxidoreductase (MNXR2250_i), EC 1.16.3.1
   4 H(+) + 4 Fe(2+) + dioxygen <=> 4 Fe(3+) + 2 H2O  (intracellular)
   Genes: Cp106_1631

24. Hemoglobin:oxygen oxidoreductase (alpha-methylene-oxydizing, hydroxylating) (MNXR59514_i), EC 1.14.99.3
   Fe(3+) + 3 H2O + carbon monoxide(1+) + biliverdin(2-) + FAD + globin <=> FADH2 + 3 dioxygen + hemoglobin  (intracellular)
   Genes: Cp106_1443

25. protoporphyrinogen IX:menaquinone oxidoreductase (MNXR61165_i), EC 1.3.5.3
   Protoporphyrin + 3 Menaquinol <=> protoporphyrinogen(2-) + 3 Menaquinone  (intracellular)
   Genes: Cp106_0273

26. Hydroxymethylbilane hydro-lyase(cyclizing) (MNXR5287_i), EC 4.2.1.75
   H2O + uroporphyrinogen III(8-) <=> preuroporphyrinogen(8-)  (intracellular)
   Genes: Cp106_0268

27. porphobilinogen:(4-[2-carboxyethyl]-3-[carboxymethyl]pyrrol-2-yl)methyltransferase (hydrolysing) (MNXR2980_i), EC 2.5.1.61, 4.2.1.24, 4.3.1.8
   H2O + 4 porphobilinogen(1-) <=> 4 NH4(+) + preuroporphyrinogen(8-)  (intracellular)
   Genes: Cp106_0267

28. R05222 (MNXR356_i), EC 2.7.7.62
   H(+) + GTP + adenosylcobinamide phosphate(1-) <=> diphosphate(3-) + adenosylcobinamide-GDP  (intracellular)
   Genes: Cp106_1413

29. R05223 (MNXR496_i), EC 2.7.8.26
   H(+) + GMP(3-) + adenosylcobalamin <=> adenosylcobinamide-GDP + alpha-ribazole  (intracellular)
   Genes: Cp106_1415

30. protoheme ferro-lyase (protoporphyrin-forming) (MNXR55401_i), EC 4.99.1.1
   2 H(+) + heme b <=> Fe(2+) + Protoporphyrin  (intracellular)
   Genes: Cp106_1056

31. Magnesium-protoporphyrin IX chelatase (MNXR55730_i), EC 6.6.1.1
   H2O + ATP + Mg(2+) + Protoporphyrin <=> 3 H(+) + ADP + phosphate + Mg-protoporphyrin  (intracellular)
   Genes: Cp106_1271

32. 5-aminolevulinate hydro-lyase (adding 5-aminolevulinate and cyclizing; porphobilinogen-forming) (MNXR4380_i), EC 4.2.1.24
   H(+) + 2 H2O + porphobilinogen(1-) <=> 2 5-aminolevulinate  (intracellular)
   Genes: Cp106_0269

33. Precorrin 8X 11,12-methylmutase (MNXR32101_i), EC 5.4.1.2
   H(+) + precorrin-8X(7-) <=> hydrogenobyrinate  (intracellular)
   Genes: Cp106_1003

34. R05224 (MNXR36169_i), EC 6.3.5.9
   2 H2O + 2 ATP + 2 L-glutamine zwitterion + hydrogenobyrinate <=> 2 H(+) + 2 ADP + 2 L-glutamate + 2 phosphate + hydrogenobyrinate a,c-diamide  (intracellular)
   Genes: Cp106_1268

35. cobyrinate:L-glutamine amido-ligase (ADP-forming) (MNXR36227_i), EC 6.3.5.11
   2 H(+) + 2 ADP + 2 L-glutamate + 2 phosphate + cob(II)yrinic acid a,c diamide(4-) <=> cob(II)yrinate(6-) + 2 H2O + 2 ATP + 2 L-glutamine zwitterion  (intracellular)
   Genes: Cp106_1268

36. R05814 (MNXR55166_i), EC 5.4.1.2
   cob(II)yrinate(6-) <=> cobalt-precorrin-8X  (intracellular)
   Genes: Cp106_1003

37. R05225 (MNXR36170_i), EC 6.3.5.10
   4 H(+) + 4 ADP + adenosylcobyrate + 4 L-glutamate + 4 phosphate <=> adenosylcob(III)yrinate a,c-diamide + 4 H2O + 4 ATP + 4 L-glutamine zwitterion  (intracellular)
   Genes: Cp106_1276

38. ATP:cob(I)yrinic acid-a,c-diamide Cobeta-adenosyltransferase (MNXR55175_i), EC 2.5.1.17
   H(+) + ATP + Cob(I)yrinate a,c diamide <=> adenosylcob(III)yrinate a,c-diamide + triphosphate(4-)  (intracellular)
   Genes: Cp106_1269

39. ATP:cobinamide Cobeta-adenosyltransferase (MNXR1053_i), EC 2.5.1.17
   H(+) + cob(I)inamide + ATP <=> triphosphate(4-) + adenosylcobinamide  (intracellular)
   Genes: Cp106_1269

40. R05221 (MNXR495_i), EC 2.7.1.156
   H(+) + ADP + adenosylcobinamide phosphate(1-) <=> ATP + adenosylcobinamide  (intracellular)
   Genes: Cp106_1413

41. R06558 (MNXR60183_i), EC 2.7.1.156
   H(+) + GTP + adenosylcobinamide <=> H(+) + GDP(2-) + adenosylcobinamide phosphate(1-)  (intracellular)
   Genes: Cp106_1413

42. adenosylcobyric acid:(R)-1-aminopropan-2-yl phosphate ligase (MNXR469_i), EC 6.3.1.10
   H(+) + ADP + adenosylcobinamide phosphate(1-) + phosphate <=> (R)-1-ammoniopropan-2-yl phosphate(1-) + ATP + adenosylcobyrate  (intracellular)
   Genes: Cp106_1458

43. adenosylcobyric acid:(R)-1-aminopropan-2-ol ligase (ADP-forming) (MNXR468_i), EC 6.3.1.10
   H(+) + adenosylcobinamide + ADP + phosphate <=> (2R)-2-hydroxypropylammonium + ATP + adenosylcobyrate  (intracellular)
   Genes: Cp106_1458

44. adenosylcobinamide amidohydrolase (MNXR494_i), EC 3.5.1.90
   H2O + adenosylcobinamide <=> (2R)-2-hydroxypropylammonium + adenosylcobyrate  (intracellular)
   Genes: Cp106_1458

45. hydrogenobyrinic-acid-a,c-diamide:cobalt cobalt-ligase (ADP-forming) (MNXR55153_i), EC 6.6.1.2
   H2O + ATP + Co(2+) + hydrogenobyrinate a,c-diamide <=> 3 H(+) + ADP + phosphate + cob(II)yrinic acid a,c diamide(4-)  (intracellular)
   Genes: Cp106_1001

46. Nicotinate-nucleotide:dimethylbenzimidazole phospho-D-ribosyltransferase (MNXR3837_i), EC 2.4.2.21
   H(+) + alpha-ribazole 5'-phosphate(2-) + nicotinate <=> 5,6-dimethylbenzimidazole + nicotinate beta-D-ribonucleotide  (intracellular)
   Genes: Cp106_1414